Path2Models BMID000000140415: Naphthalene degradation
Organism: Bifidobacterium animalis subsp. lactis (strain V9)
2 reactions and 1 gene.
The model assigns no subsystems; reactions are grouped by the KEGG pathway of their KEGG reaction, so a group may be only a fragment of its pathway. Arrows are two-way because the pipeline did not curate directions.

reaction | equation | compartment | EC | gene rule | PMID
MNXR16994_i: 1-hydroxymethylnaphthalene:NAD+ oxidoreductase | H(+) + NADH(2-) + 1-naphthaldehyde <=> (1-naphthyl)methanol + NAD(+) | intracellular | 1.1.1.1 | BalV_0363 | -
MNXR12173_i: (2-naphthyl)methanol:NAD+ oxidoreductase | H(+) + NADH(2-) + 2-naphthaldehyde <=> (2-naphthyl)methanol + NAD(+) | intracellular | 1.1.1.1, 1.1.1.90 | BalV_0363 | -